One subsystem of Campylobacter jejuni subsp. jejuni 84-25 SEED model (ModelSEED/ProjectNotebooks), a genome-scale metabolic model of Campylobacter jejuni subsp. jejuni: 4 reactions and 4 genes.

1. 6-Carboxyhexanoyl-CoA:L-alanine C-carboxyhexanoyltransferase, EC 2.3.1.47
   L-Alanine + H+ + Pimeloyl-CoA → CoA + CO2 + 8-Amino-7-oxononanoate  (cytosol)
   Genes: peg.255

2. S-Adenosyl-L-methionine:8-amino-7-oxononanoate aminotransferase, EC 2.6.1.62
   S-Adenosyl-L-methionine + 8-Amino-7-oxononanoate ⇌ 7-8-Diaminononanoate + S-Adenosyl-4-methylthio-2-oxobutanoate  (cytosol)
   Genes: peg.254

3. 7,8-Diaminononanoate:carbon-dioxide cyclo-ligase, EC 6.3.3.3
   ATP + CO2 + 7-8-Diaminononanoate → ADP + Phosphate + 3 H+ + Dethiobiotin  (cytosol)
   Genes: peg.253

4. Biotin:CoA ligase (AMP-forming), EC 6.2.1.11
   PPi + Biotinyl-5-AMP → ATP + H+ + BIOT  (cytosol)
   Genes: peg.119

Subsystem: Biotin biosynthesis